# Thioredoxin Pathway (SMP0356006)

Organism: Cetobacterium somerae ATCC BAA-474
Category: Metabolite Pathway / Metabolic
Propagated by homology from SMP0002094

## Summary
Thioredoxins are a class of proteins that are used in redox reactions, and are found in all living organisms. In humans, they respond to reactive oxygen species, while in plants they are important for growth, photosynthesis, flowering and seed formation. In E. coli, thioredoxins catalyze a number of redox reactions, and are important in stress response, as well as other functions. In this pathway, oxidized thioredoxin is reduced by thioredoxin reductase, in order to form reduced thioredoxin. This reaction also uses NADPH as a cofactor. Reduced thioredoxin then, as part of a redox reaction, acts as the oxidizing agent and converts an oxidized electron acceptor into a reduced electron acceptor. This then produces oxidized thioredoxin, which can be further reduced and reused in other redox reactions.